MGYG000316747.gff (ParkinsonLab/ChickenGIT_modeling): L-methionine biosynthesis I
Organism: an organism or community that the file does not name
17 reactions and 3 genes.

- L-Homoserine + Succinyl-CoA → CoA + O-Succinyl-L-homoserine in the cytosol. Succinyl-CoA:L-homoserine O-succinyltransferase (EC 2.3.1.46), encoded by MGYG000316747_2_70115_69210.
- H+ + Cystathionine + Succinate ⇌ L-Cysteine + O-Succinyl-L-homoserine in the cytosol. O-Succinyl-L-homoserine succinate-lyase (adding cysteine) (EC 2.5.1.48), encoded by MGYG000316747_2_71412_70150.
- H2O + L-Cysteine → Pyruvate + H+ + NH3 + H2S in the cytosol. L-Cysteine hydrogen-sulfide-lyase (deaminating; pyruvate-forming) (EC 4.4.1.1, 4.2.1.15), encoded by MGYG000316747_2_71391_70141.
- H2O + L-Cystine ⇌ Pyruvate + NH3 + Thiocysteine in the cytosol. L-Cystine L-Cysteine-lyase (deaminating) (EC 4.4.1.1, 4.2.1.15), encoded by MGYG000316747_2_71391_70141.
- H2S + O-Succinyl-L-homoserine ⇌ Homocysteine + Succinate in the cytosol. O4-succinyl-L-homoserine:hydrogen sulfide S-(3-amino-3-carboxypropyl)transferase (EC 2.5.1.48), encoded by MGYG000316747_2_71412_70150.
- Selenocysteine + O-Succinylhomoserine ⇌ H+ + Succinate + Selenocystathionine in the cytosol. O4-succinyl-L-homoserine:L-selenocysteine Se-(3-amino-3-carboxypropyl)transferase (EC 2.5.1.48), encoded by MGYG000316747_2_71412_70150.
- L-Cysteine + O-Succinyl-L-homoserine ⇌ H+ + Succinate + (2R)-2-azaniumyl-4-{[(2R)-2-azaniumyl-2-carboxylatoethyl]sulfanyl}butanoate in the cytosol. O-Succinyl-L-homoserine succinate-lyase (adding cysteine) (EC 2.5.1.48), encoded by MGYG000316747_2_71412_70150.
- H2O + (2R)-2-azaniumyl-4-{[(2R)-2-azaniumyl-2-carboxylatoethyl]sulfanyl}butanoate → Pyruvate + NH3 + Homocysteine in the cytosol. L-cystathionine L-homocysteine-lyase (deaminating; pyruvate-forming) (EC 4.4.1.13, 4.4.1.6, 4.4.1.8), encoded by MGYG000316747_2_71412_70150.
- H2O + Selenocystathionine → Pyruvate + NH3 + Selenohomocysteine in the cytosol. Selenocystathionine L-homocysteine-lyase (deaminating) (EC 4.4.1.13, 4.4.1.6, 4.4.1.8), encoded by MGYG000316747_2_71412_70150.
- Selenocysteine + O-Acetylhomoserine ⇌ H+ + Acetate + Selenocystathionine in the cytosol. O-Acetylhomoserine succinate-lyase (adding cysteine) (EC 2.5.1.48), encoded by MGYG000316747_2_71412_70150.
- O-Acetyl-L-homoserine + L-Cysteine ⇌ H+ + Acetate + Cystathionine in the cytosol. O-Acetyl-L-homoserine succinate-lyase (adding cysteine) (EC 2.5.1.48), encoded by MGYG000316747_2_71412_70150.
- H2O + Cystathionine → Pyruvate + NH3 + Homocysteine in the cytosol. Cystathionine L-homocysteine-lyase (deaminating) (EC 4.4.1.13, 4.4.1.6, 4.4.1.8), encoded by MGYG000316747_2_71412_70150.
- Selenocysteine + O-Phosphorylhomoserine ⇌ H+ + Phosphate + Selenocystathionine in the cytosol. O-phosphorylhomoserine:selenocysteine Se-(3-amino-3-carboxypropyl)transferase (EC 2.5.1.48), encoded by MGYG000316747_2_71412_70150.
- MTTL + O-Succinyl-L-homoserine → H+ + L-Methionine + Succinate in the cytosol. O-succinylhomoserine lyase (methanethiol) (EC 2.5.1.48), encoded by MGYG000316747_2_71412_70150.
- H+ + H2O + S-Alkyl-L-cysteine → Pyruvate + NH3 + Alkyl thiol in the cytosol. S-Alkyl-L-cysteine alkylthiol-lyase (deaminating) (EC 4.4.1.13, 4.4.1.6, 4.4.1.8), encoded by MGYG000316747_2_71412_70150.
- H+ + H2O + S-Aryl-L-cysteine → Pyruvate + NH3 + RSH in the cytosol. RS-CH2-CH(NH3+)COO- thiol-lyase (deaminating) (EC 4.4.1.13, 4.4.1.6, 4.4.1.8), encoded by MGYG000316747_2_71412_70150.
- O-Phospho-L-homoserine + Selenocysteine → Phosphate + Selenocystathionine in the cytosol. O-phosphorylhomoserine:selenocysteine Se-(3-amino-3-carboxypropyl)transferase (EC 2.5.1.48), encoded by MGYG000316747_2_71412_70150.